Phosphatidylcholine Biosynthesis PC(20:0/20:1(11Z)) (SMP0080713, PW081729)

Organism: Bos taurus
Category: Metabolite Pathway / Metabolic
Propagated by homology from SMP0014576

Description
Phosphatidylcholines (PC) are a class of phospholipids that incorporate a phosphocholine headgroup into a diacylglycerol backbone. They are the most abundant phospholipid in eukaryotic cell membranes and has both structural and signalling roles. In eukaryotes, there exist two phosphatidylcholine biosynthesis pathways: the Kennedy pathway and the methylation pathway. The Kennedy pathway begins with the direct phosphorylation of free choline into phosphocholine followed by conversion into CDP-choline and subsequently phosphatidylcholine. It is the major synthesis route in animals. The methylation pathway involves the 3 successive methylations of phosphatidylethanolamine to form phosphatidylcholine. The first reaction of the Kennedy pathway involves the cytosol-localized enzyme choline/ethanolamine kinase catalyzing the conversion of choline into phosphocholine. Second, choline-phosphate cytidylyltransferase, localized to the endoplasmic reticulum membrane, catalyzes the conversion of phosphocholine to CDP-choline. Last, choline/ethanolaminephosphotransferase catalyzes phosphatidylcholine biosynthesis from CDP-choline. It requires either magnesium or manganese ions as cofactors. A parallel Kennedy pathway forms phosphatidylethanolamine from ethanolamine - the only difference being a different enzyme, ethanolamine-phosphate cytidylyltransferase, catalyzing the second step. Phosphatidylethanolamine is also synthesized from phosphatidylserine in the mitochondrial membrane by phosphatidylserine decarboxylase. Phosphatidylethanolamine funnels into the methylation pathway in which phosphatidylethanolamine N-methyltransferase (PEMT) then catalyzes three sequential N-methylation steps to convert phosphatidylethanolamine to phosphatidylcholine. PEMT uses S-adenosyl-L-methionine as a methyl donor.

Steps
1. PS(20:0/20:1(11Z)) => PE(20:0/20:1(11Z)) + Carbon dioxide; enzyme: Phosphatidylserine decarboxylase proenzyme, mitochondrial (PISD)
2. Transport: PE(20:0/20:1(11Z)) [Endoplasmic Reticulum Membrane] => PE(20:0/20:1(11Z)) [Mitochondrial membrane]
3. Transport: PE(20:0/20:1(11Z)) [Mitochondrial Inner Membrane] => PE(20:0/20:1(11Z)) [Mitochondrial membrane]
4. PE(20:0/20:1(11Z)) + S-Adenosylmethionine => S-Adenosylhomocysteine + PE-NMe(20:0/20:1(11Z)); enzyme: Phosphatidylethanolamine N-methyltransferase (PEMT)
5. PE-NMe(20:0/20:1(11Z)) + S-Adenosylmethionine => S-Adenosylhomocysteine + PE-NMe2(20:0/20:1(11Z)); enzyme: Phosphatidylethanolamine N-methyltransferase (PEMT); EC 2.1.1.71
6. PE-NMe2(20:0/20:1(11Z)) + S-Adenosylmethionine => PC(20:0/20:1(11Z)) + S-Adenosylhomocysteine; enzyme: Phosphatidylethanolamine N-methyltransferase (PEMT); EC 2.1.1.71
7. Transport: PC(20:0/20:1(11Z)) [Endoplasmic Reticulum Membrane] => PC(20:0/20:1(11Z)) [Mitochondrial membrane]
8. Ethanolamine + Adenosine triphosphate => Adenosine diphosphate + Hydrogen Ion + O-Phosphoethanolamine; enzyme: Choline kinase alpha (CHKA); EC 2.7.1.82
9. Cytidine triphosphate + O-Phosphoethanolamine => CDP-Ethanolamine + Pyrophosphate; enzyme: Ethanolamine-phosphate cytidylyltransferase (PCYT2); EC 2.7.7.14
10. DG(20:0/20:1(11Z)/0:0) + CDP-Ethanolamine => Cytidine monophosphate + PE(20:0/20:1(11Z)); enzyme: Ethanolaminephosphotransferase 1 (SELENOI)
11. Choline + Adenosine triphosphate => Adenosine diphosphate + Phosphorylcholine; enzyme: Choline kinase alpha (CHKA)
12. Cytidine triphosphate + Phosphorylcholine => CDP-Choline + Pyrophosphate; enzyme: Ethanolamine-phosphate cytidylyltransferase (PCYT2); EC 2.7.7.15
13. DG(20:0/20:1(11Z)/0:0) + CDP-Choline => Cytidine monophosphate + PC(20:0/20:1(11Z)) + Hydrogen Ion; enzyme: Ethanolaminephosphotransferase 1 (SELENOI)

Proteins
Phosphatidylethanolamine N-methyltransferase (PEMT, Q7YRH6); Phosphatidylserine decarboxylase proenzyme, mitochondrial (PISD, Q58DH2); Ethanolamine-phosphate cytidylyltransferase (PCYT2, Q5EA75); Choline kinase alpha (CHKA, F1MI39); Ethanolaminephosphotransferase 1 (SELENOI, Q17QM4)

Metabolites
Adenosine diphosphate; Adenosine triphosphate; CDP-Choline; CDP-Ethanolamine; Carbon dioxide; Choline; Cytidine monophosphate; Cytidine triphosphate; DG(20:0/20:1(11Z)/0:0); Ethanolamine; Hydrogen Ion; O-Phosphoethanolamine; PC(20:0/20:1(11Z)); PE(20:0/20:1(11Z)); PE-NMe(20:0/20:1(11Z)); PE-NMe2(20:0/20:1(11Z)); PS(20:0/20:1(11Z)); Phosphorylcholine; Pyrophosphate; S-Adenosylhomocysteine; S-Adenosylmethionine

References
PMID 16305752, PMID 19393038, PMID 6859873